Peptidoglycan biosynthesis in Chlamydia trachomatis serovar G (strain G/11222)
Subsystem of Path2Models BMID000000142437, a genome-scale metabolic model of Chlamydia trachomatis serovar G (strain G/11222). It holds 13 reactions and 15 genes.
The model assigns no subsystems; reactions are grouped by the KEGG pathway of their KEGG reaction, so a group may be only a fragment of its pathway. Arrows are two-way because the pipeline did not curate directions.

1. UDP-N-acetylmuramoyl-L-alanyl-D-glutamyl-meso-2,6-diaminoheptanedioate:D-alanyl-D-alanine ligase(ADP-forming) (MNXR5251_i), EC 6.3.2.10, 6.3.2.15
   H(+) + UDP-N-acetylmuramoyl-L-alanyl-D-glutamyl-6-carboxy-L-lysyl-D-alanyl-D-alanine + ADP + phosphate <-> UDP-N-acetylmuramoyl-L-alanyl-D-gamma-glutamyl-meso-2,6-diaminoheptanedioate(4-) + ATP + D-alanyl-D-alanine  (intracellular)
   Genes: G11222_04030 or MetaCyc_GJU4_805_MONOMER
   KEGG R04617

2. UDP-N-acetylmuramoyl-L-alanyl-D-glutamyl-L-lysine:alanyl-D-alanine ligase (ADP-forming) (MNXR56012_i), EC 6.3.2.10
   H(+) + ADP + UDP-N-acetyl-alpha-D-muramoyl-L-alanyl-gamma-D-glutamyl-L-lysyl-D-alanyl-D-alanine + phosphate <-> ATP + D-alanyl-D-alanine + UDP-N-acetylmuramoyl-L-alanyl-D-gamma-glutamyl-L-lysine(3-)  (intracellular)
   Genes: G11222_04030
   KEGG R04573

3. D-alanine:D-alanine ligase (ADP-forming) (MNXR614_i), EC 6.3.2.4
   H(+) + D-alanyl-D-alanine + ADP + phosphate <-> 2 D-alanine zwitterion + ATP  (intracellular)
   Genes: MetaCyc_GJU4_811_MONOMER
   KEGG R01150

4. UDP-N-acetylmuramoyl-L-alanyl-D-glutamate:(L)-meso-2,6-diaminoheptanedioate gamma-ligase (ADP-forming) (MNXR5186_i), EC 6.3.2.13
   H(+) + UDP-N-acetylmuramoyl-L-alanyl-D-gamma-glutamyl-meso-2,6-diaminoheptanedioate(4-) + ADP + phosphate <-> ATP + meso-2,6-diaminopimelic acid dizwitterion + UDP-N-acetylmuramoyl-L-alanyl-D-glutamate(4-)  (intracellular)
   Genes: G11222_01380 or MetaCyc_GJU4_283_MONOMER
   KEGG R02788

5. UDP-N-acetylmuramoyl-L-alanine:D-glutamate ligase(ADP-forming) (MNXR5205_i), EC 6.3.2.9
   H(+) + ADP + phosphate + UDP-N-acetylmuramoyl-L-alanyl-D-glutamate(4-) <-> UDP-N-acetylmuramoyl-L-alaninate(3-) + ATP + D-glutamate  (intracellular)
   Genes: G11222_04040 or MetaCyc_GJU4_807_MONOMER
   KEGG R02783

6. UDP-N-acetylmuramate:L-alanine ligase (ADP-forming) (MNXR55986_i), EC 6.3.2.8
   H(+) + UDP-N-acetylmuramoyl-L-alaninate(3-) + ADP + phosphate <-> ATP + L-alanine zwitterion + UDP-N-acetyl-alpha-D-muramate  (intracellular)
   Genes: MetaCyc_GJU4_811_MONOMER
   KEGG R03193

7. UDP-N-acetylmuramate:NADP+ oxidoreductase (MNXR56251_i), EC 1.1.1.158
   H(+) + NADH(2-) + UDP-N-acetyl-3-O-(1-carboxylatovinyl)-alpha-D-glucosamine <-> UDP-N-acetyl-alpha-D-muramate + NAD(+)  (intracellular)
   Genes: G11222_04445
   KEGG R03191

8. UDP-N-acetylmuramate:NADP+ oxidoreductase (MNXR55988_i), EC 1.1.1.158
   H(+) + UDP-N-acetyl-3-O-(1-carboxylatovinyl)-alpha-D-glucosamine + NADPH <-> NADP(+) + UDP-N-acetyl-alpha-D-muramate  (intracellular)
   Genes: G11222_04445 or MetaCyc_GJU4_885_MONOMER
   KEGG R03192

9. UDP-N-acetyl-D-glucosamine:N-acetyl-alpha-D-muramyl(oyl-L-Ala-gamma-D-Glu-L-Lys-D-Ala-D-Ala)-diphosphoundecaprenol 4-beta-N-acetylglucosaminlytransferase (MNXR55984_i), EC 2.4.1.227
   H(+) + undecaprenyldiphosphonato-N-acetyl-(N-acetylglucosaminyl)muramoyl-L-alanyl-gamma-D-glutamyl-L-lysyl-D-alanyl-D-alanine + UDP <-> undecaprenyldiphosphonato-N-acetylmuramoyl-L-alanyl-D-gamma-glutamyl-L-lysyl-D-alanyl-D-alanine + UDP-N-acetyl-alpha-D-glucosamine(2-)  (intracellular)
   Genes: G11222_04055 or MetaCyc_GJU4_810_MONOMER
   KEGG R05662, R06173

10. UDPMurAc(oyl-L-Ala-D-gamma-Glu-L-Lys-D-Ala-D-Ala):undecaprenyl-phosphate phospho-N-acetylmuramoyl-pentapeptide-transferase (MNXR59903_i), EC 2.7.8.13
   undecaprenyldiphosphonato-N-acetylmuramoyl-L-alanyl-D-gamma-glutamyl-L-lysyl-D-alanyl-D-alanine + UMP(2-) <-> UDP-N-acetyl-alpha-D-muramoyl-L-alanyl-gamma-D-glutamyl-L-lysyl-D-alanyl-D-alanine + ditrans,octacis-undecaprenyl phosphate  (intracellular)
   Genes: G11222_04035
   KEGG R05629

11. UDP-N-acetylmuramoyl-L-alanyl-gamma-D-glutamyl-meso-2,6-diaminopimeloyl-D-alanyl-D-alanine:undecaprenyl-phosphate phospho-N-acetylmuramoyl-pentapeptide-transferase (MNXR36199_i), EC 2.7.8.13
   UDP-N-acetylmuramoyl-L-alanyl-D-glutamyl-6-carboxy-L-lysyl-D-alanyl-D-alanine + ditrans,octacis-undecaprenyl phosphate <-> N-acetylmuramoyl-L-alanyl-D-glutamyl-meso-2,6-diaminopimelyl-D-alanyl-D-alanine-diphosphoundecaprenol + UMP(2-)  (intracellular)
   Genes: G11222_04035 or MetaCyc_GJU4_806_MONOMER
   KEGG R05630

12. UDP-N-acetyl-D-glucosamine:undecaprenyl-diphospho-N-acetylmuramoyl-L-alanyl-gamma-D-glutamyl-meso-2,6-diaminopimeloyl-D-alanyl-D-alanine 4-beta-N-acetylglucosaminlytransferase (MNXR55985_i), EC 2.4.1.227
   H(+) + N-acetylmuramoyl-L-alanyl-D-glutamyl-meso-2,6-diaminopimelyl-D-alanyl-D-alanine-diphosphoundecaprenyl-N-acetylglucosamine + UDP <-> N-acetylmuramoyl-L-alanyl-D-glutamyl-meso-2,6-diaminopimelyl-D-alanyl-D-alanine-diphosphoundecaprenol + UDP-N-acetyl-alpha-D-glucosamine(2-)  (intracellular)
   Genes: G11222_04055 or MetaCyc_GJU4_810_MONOMER
   KEGG R05032, R06174

13. Phosphoenolpyruvate:UDP-N-acetyl-D-glucosamine 1-carboxyvinyl-transferase (MNXR55980_i), EC 2.5.1.7
   UDP-N-acetyl-alpha-D-glucosamine(2-) + phosphoenolpyruvate <-> UDP-N-acetyl-3-O-(1-carboxylatovinyl)-alpha-D-glucosamine + phosphate  (intracellular)
   Genes: G11222_02380 or MetaCyc_GJU4_482_MONOMER
   KEGG R00660